Sulfur cycle - Bermanella marisrubri
KEGG pathway bmar01320
Organism: Bermanella marisrubri (Prokaryotes > Bacteria > other Gammaproteobacteria > Bermanella)
The steps and any description are KEGG's general ones. This genome's genes are matched to them by orthology.
Only part of this genome's gene assignments is listed here.
Class: Pathway map

Sulfur is one of the six most common chemical elements CHNOPS that constitute living organisms. This map shows a biogeochemical cycle of sulfur compounds and how different microorganisms are responsible for chemical transformations under different environments including atmospheric, hydrospheric and lithospheric environments. Details of chemical reactions and responsible enzymes are shown in map00920 for Sulfur metabolism. Here chemical transformations are represented by KEGG modules, including sulfur reduction from elemental sulfur to hydrogen sulfide by sulfur-reducing bacteria and archaea, sulfide oxidation from hydrogen sulfide to elemental sulfur by sulfur-oxidizing phototrophs, sulfur oxidataion from thiosulfate to sulfate by sulfur-oxidizing chemotrophs, dissimilatory sulfate reduction by sulfate-reducing bacteria and archaea, and assimilatory sulfate reduction by both prokaryotes and eukaryotes excluding animals.

Reactions:
  Sulfate => Adenylyl sulfate. ATP + Sulfate <=> Diphosphate + Adenylyl sulfate (R00529, EC 2.7.7.4). Catalysed by sulfate adenylyltransferase subunit 1: cysN (HF888_03285); sulfate adenylyltransferase subunit 2: cysD (HF888_03290), cysD (HF888_13700).
  3'-Phosphoadenylyl sulfate => Sulfite. Thioredoxin + 3'-Phosphoadenylyl sulfate <=> Thioredoxin disulfide + Sulfite + Adenosine 3',5'-bisphosphate (R02021, EC 1.8.4.8). Catalysed by phosphoadenosine phosphosulfate reductase: HF888_08265.
  Sulfite => Hydrogen sulfide. Hydrogen sulfide + 3 NADP+ + 3 H2O <=> Sulfite + 3 NADPH + 3 H+ (R00858, EC 1.8.1.2). Catalysed by sulfite reductase (NADPH) hemoprotein beta-component: HF888_08305.
